Cardiolipin Biosynthesis CL(a-13:0/a-15:0/a-17:0/i-21:0) (SMP0044036, PW044940)

Organism: Homo sapiens
Category: Disease

Summary:
Cardiolipin (CL) is an important component of the inner mitochondrial membrane where it constitutes about 20% of the total lipid composition. It is essential for the optimal function of numerous enzymes that are involved in mitochondrial energy metabolism. (Wikipedia) Cardiolipin biosynthesis occurs mainly in the mitochondria, but there also exists an alternative synthesis route for CDP-diacylglycerol that takes place in the endoplasmic reticulum. This second route may supplement this pathway. All membrane-localized enzymes are coloured dark green in the image. First, dihydroxyacetone phosphate (or glycerone phosphate) from glycolysis is used by the cytosolic enzyme glycerol-3-phosphate dehydrogenase [NAD(+)] to synthesize sn-glycerol 3-phosphate. Second, the mitochondrial outer membrane enzyme glycerol-3-phosphate acyltransferase esterifies an acyl-group to the sn-1 position of sn-glycerol 3-phosphate to form 1-acyl-sn-glycerol 3-phosphate (lysophosphatidic acid or LPA). Third, the enzyme 1-acyl-sn-glycerol-3-phosphate acyltransferase converts LPA into phosphatidic acid (PA or 1,2-diacyl-sn-glycerol 3-phosphate) by esterifying an acyl-group to the sn-2 position of the glycerol backbone. PA is then transferred to the inner mitochondrial membrane to continue cardiolipin synthesis. Fourth, magnesium-dependent phosphatidate cytidylyltransferase catalyzes the conversion of PA into CDP-diacylglycerol. Fifth, CDP-diacylglycerol--glycerol-3-phosphate 3-phosphatidyltransferase synthesizes phosphatidylglycerophosphate (PGP). Sixth, phosphatidylglycerophosphatase and protein-tyrosine phosphatase dephosphorylates PGP to form phosphatidylglycerol (PG). Last, cardiolipin synthase catalyzes the synthesis of cardiolipin by transferring a phosphatidyl group from a second CDP-diacylglycerol to PG. It requires a divalent metal cation cofactor. Newly synthesized cardiolipins undergo remodeling, a process carried out by the enzyme tafazzin. A mutated tafazzin gene disrupts this post-synthetic remodeling and causes Barth syndrome (BTHS), an X-linked human disease (PMID: 16973164). BTHS patients seem to lack acyl specificity and consequently, many potential cardiolipin species can exist (PMID: 16226238).

Steps:
1. NADH + Dihydroxyacetone phosphate + Hydrogen Ion => NAD + Glycerol 3-phosphate; catalyst: Glycerol-3-phosphate dehydrogenase [NAD(+)], cytoplasmic (GPD1)
2. Anteisotridecanoyl-CoA + Glycerol 3-phosphate => Coenzyme A + LPA(a-13:0/0:0); catalyst: Glycerol-3-phosphate acyltransferase 1, mitochondrial (GPAM)
3. Anteisopentadecanoyl-CoA + LPA(a-13:0/0:0) => Coenzyme A + PA(a-13:0/a-15:0); catalyst: 1-acyl-sn-glycerol-3-phosphate acyltransferase epsilon (AGPAT5)
4. Cytidine triphosphate + PA(a-13:0/a-15:0) => CDP-DG(a-13:0/a-15:0) + Pyrophosphate; catalyst: Phosphatidate cytidylyltransferase 2 (CDS2); EC 2.7.7.41
5. CDP-DG(a-13:0/a-15:0) + Glycerol 3-phosphate => Cytidine monophosphate + PGP(a-13:0/a-15:0); catalyst: CDP-diacylglycerol--glycerol-3-phosphate 3-phosphatidyltransferase, mitochondrial (PGS1); EC 2.7.8.5
6. Water + PGP(a-13:0/a-15:0) => PG(a-13:0/a-15:0) + Phosphate; catalyst: Phosphatidylglycerophosphatase and protein-tyrosine phosphatase 1 (PTPMT1)
7. PG(a-13:0/a-15:0) + CDP-DG(a-17:0/i-21:0) => Cytidine monophosphate + CL(a-13:0/a-15:0/a-17:0/i-21:0); catalyst: Cardiolipin synthase (CRLS1)

Linked pathways:
Glycolysis via Dihydroxyacetone phosphate

Proteins:
Phosphatidate cytidylyltransferase 2 (CDS2, O95674); Cardiolipin synthase (CRLS1, Q9UJA2); CDP-diacylglycerol--glycerol-3-phosphate 3-phosphatidyltransferase, mitochondrial (PGS1, Q32NB8); Glycerol-3-phosphate acyltransferase 1, mitochondrial (GPAM, Q9HCL2); Glycerol-3-phosphate dehydrogenase [NAD(+)], cytoplasmic (GPD1, P21695); Phosphatidylglycerophosphatase and protein-tyrosine phosphatase 1 (PTPMT1, Q8WUK0); 1-acyl-sn-glycerol-3-phosphate acyltransferase epsilon (AGPAT5, Q9NUQ2)

Metabolites:
Anteisopentadecanoyl-CoA; Anteisotridecanoyl-CoA; CDP-DG(a-13:0/a-15:0); CDP-DG(a-17:0/i-21:0); CL(a-13:0/a-15:0/a-17:0/i-21:0); Coenzyme A; Cytidine monophosphate; Cytidine triphosphate; Dihydroxyacetone phosphate; Glycerol 3-phosphate; Hydrogen Ion; LPA(a-13:0/0:0); NAD; NADH; PA(a-13:0/a-15:0); PG(a-13:0/a-15:0); PGP(a-13:0/a-15:0); Phosphate; Pyrophosphate; Water

References:
PMID 16678169, PMID 21173190, PMID 22409430, PMID 18238778, PMID 16460752, PMID 24549054, PMID 7772607, PMID 14702039, PMID 17974005